Zea_mays_SEED_model (dengxiao01/model_contorl): genome-scale metabolic model of Zea mays
File Zmays-5b.sbml in the GitHub repository dengxiao01/model_contorl.

The model has 1121 reactions, 1179 metabolites and 878 genes. Metabolites by compartment: stroma_0 349, cytosol_0 331, mitochondria_0 185, peroxisome_0 118, endoplasmic_Reticulum_0 62, nucleus_0 54, extracellular_0 30, vacuole_0 24, Golgi_0 13, cell_Wall_0 12, mitochondria_IMMem_0 1.
The model file names no subsystems; reactions are grouped by the subsystem or pathway that their identifiers have in BiGG, VMH, KEGG or MetaCyc, so a group may be only a fragment of its pathway.

Subsystems (reactions, genes):
- Transport: 248, 88
- Reactions with no subsystem: 59, 47
- Pyrimidine metabolism: 59, 29
- Purine metabolism: 46, 41
- Glycolysis / Gluconeogenesis: 45, 100
- Phenylpropanoid biosynthesis: 32, 20
- Cysteine and methionine metabolism: 25, 30
- Arginine and proline metabolism: 25, 14
- Fatty acid biosynthesis: 25, 27
- Glycine, serine and threonine metabolism: 24, 31
- Terpenoid backbone biosynthesis: 24, 26
- Nicotinate and nicotinamide metabolism: 22, 11
- Alanine, aspartate and glutamate metabolism: 21, 34
- Ubiquinone and other terpenoid-quinone biosynthesis: 21, 19
- Phenylalanine, tyrosine and tryptophan biosynthesis: 18, 30
- Exchange and demand reactions: 18, 0
- Pentose phosphate pathway: 17, 18
- Citrate cycle (TCA cycle): 16, 26
- Glyoxylate and dicarboxylate metabolism: 15, 33
- Riboflavin metabolism: 15, 8
- Vitamin B6 metabolism: 14, 2
- One carbon pool by folate: 14, 10
- Folate biosynthesis: 14, 2
- superpathway of fatty acid biosynthesis II (plant): 12, 16
- Thiamine metabolism: 11, 6
- Starch and sucrose metabolism: 10, 32
- Histidine metabolism: 10, 7
- Pantothenate and CoA biosynthesis: 9, 7
- long-chain fatty acid activation: 9, 9
- Valine, leucine and isoleucine degradation: 9, 3
- Valine, leucine and isoleucine biosynthesis: 8, 15
- Carbon fixation in photosynthetic organisms: 7, 22
- Glutathione metabolism: 7, 5
- Phenylalanine metabolism: 7, 17
- Pyruvate metabolism: 6, 11
- suberin monomers biosynthesis: 6, 3
- C4 photosynthetic carbon assimilation cycle, NADP-ME type: 6, 0
- Cutin, suberine and wax biosynthesis: 6, 2
- fatty acid elongation -- saturated: 6, 5
- (aminomethyl)phosphonate degradation: 5, 15
- Lysine biosynthesis: 5, 8
- oleate biosynthesis I (plants): 5, 18
- oxygenic photosynthesis: 5, 46
- superpathway of acetyl-CoA biosynthesis: 5, 9
- Pentose and glucuronate interconversions: 4, 11
- Sulfur metabolism: 4, 3
- Flavonoid biosynthesis: 4, 2
- C4 photosynthetic carbon assimilation cycle, NAD-ME type: 4, 0
- 2-oxoisovalerate decarboxylation to isobutanoyl-CoA: 4, 5
- ubiquinol-9 biosynthesis (prokaryotic): 4, 3
- superpathway of branched chain amino acid biosynthesis: 4, 4
- NAD/NADH phosphorylation and dephosphorylation: 3, 2
- Nitrogen metabolism: 3, 4
- Cyanoamino acid metabolism: 3, 1
- Biotin metabolism: 3, 2
- ophiobolin F biosynthesis: 3, 2
- octane oxidation: 3, 9
- fatty acid salvage: 3, 9
- heterolactic fermentation: 3, 2
- phytyl diphosphate biosynthesis: 3, 1
- cis-vaccenate biosynthesis: 3, 9
- 2-oxoglutarate decarboxylation to succinyl-CoA: 3, 5
- L-methionine biosynthesis I: 3, 3
- ubiquinol-9 biosynthesis (eukaryotic): 3, 2
- chlorophyll a biosynthesis II: 3, 1
- monolignol glucosides biosynthesis: 3, 0
- gamma-linolenate biosynthesis II (animals): 3, 9
- molybdenum cofactor biosynthesis: 3, 2
- thioredoxin pathway: 3, 4
- C4 photosynthetic carbon assimilation cycle, PEPCK type: 3, 0
- itaconate biosynthesis I: 3, 0
- Fatty Acid Degradation: 2, 5
- Glycerophospholipid metabolism: 2, 3
- Amino sugar and nucleotide sugar metabolism: 2, 6
- Galactose metabolism: 2, 9
- Ascorbate and aldarate metabolism: 2, 1
- Fructose and mannose metabolism: 2, 5
- biotin biosynthesis I: 2, 4
- superpathway of purine nucleotides de novo biosynthesis II: 2, 5
- pyrimidine deoxyribonucleotides de novo biosynthesis III: 2, 5
- L-methionine biosynthesis II (plants): 2, 1
- superpathway of ammonia assimilation (plants): 2, 0
- pyridoxal 5'-phosphate biosynthesis II: 2, 3
- phylloquinol biosynthesis: 2, 1
- cutin biosynthesis: 2, 1
- thiazole biosynthesis III (eukaryotes): 2, 2
- assimilatory sulfate reduction II: 2, 1
- ribose phosphorylation: 2, 0
- sucrose degradation II (sucrose synthase): 2, 5
- pyruvate fermentation to ethanol II: 1, 4
- superpathway of chorismate metabolism: 1, 0
- S-methyl-L-methionine cycle: 1, 1
- Fatty acid elongation: 1, 0
- N-glucosylnicotinate metabolism: 1, 0
- Synthesis and degradation of ketone bodies: 1, 2
- Tyrosine metabolism: 1, 2
- L-lysine biosynthesis I: 1, 2
- beta-Alanine metabolism: 1, 1
- ATP biosynthesis: 1, 7
- superpathway of histidine, purine, and pyrimidine biosynthesis: 1, 1
- sporopollenin precursors biosynthesis: 1, 0
- Biosynthesis of unsaturated fatty acids: 1, 0
- glycerol-3-phosphate to cytochrome bo oxidase electron transfer: 1, 0
- L-methionine salvage from L-homocysteine: 1, 4
- aerobic respiration I (cytochrome c): 1, 2
- superpathway of cytosolic glycolysis (plants), pyruvate dehydrogenase and TCA cycle: 1, 5
- nitrate reduction II (assimilatory): 1, 2
- mannitol degradation II: 1, 6
- mixed acid fermentation: 1, 5
- plastoquinol-9 biosynthesis I: 1, 1
- UDP-beta-L-arabinose biosynthesis II (from beta-L-arabinose): 1, 4
- luteolin biosynthesis: 1, 1
- pyridine nucleotide cycling (plants): 1, 3
- methylerythritol phosphate pathway II: 1, 1
- 5'-deoxyadenosine degradation I: 1, 0

Biomass reaction Plant Leaf Core auto biomass: 30 H2O [cytosol_0] + 30.027 ATP [cytosol_0] + 0.0003 NAD [cytosol_0] + 0.00015 NADH [cytosol_0] + 0.0001 NADPH [cytosol_0] + 0.00013 NADP [cytosol_0] + 0.000136 CoA [cytosol_0] + 0.0001 FAD [cytosol_0] + 0.0001 Pyridoxal phosphate [cytosol_0] + 0.000543 S-Adenosyl-L-methionine [cytosol_0] + 0.13 L-Glutamate [cytosol_0] + 0.0757 Oxaloacetate [cytosol_0] + 0.15 Glycine [cytosol_0] + 0.161 L-Alanine [cytosol_0] + 0.026 GTP [cytosol_0] + 0.096 L-Lysine [cytosol_0] + 0.098 L-Aspartate [cytosol_0] + 0.0001 FMN [cytosol_0] + 0.11 L-Arginine [cytosol_0] + 0.026 CTP [cytosol_0] + 0.071 L-Glutamine [cytosol_0] + 0.1 L-Serine [cytosol_0] + 0.0001 TPP [cytosol_0] + 0.049 L-Methionine [cytosol_0] + 0.027 UTP [cytosol_0] + 0.024 L-Tryptophan [cytosol_0] + 0.074 L-Phenylalanine [cytosol_0] + 0.049 L-Tyrosine [cytosol_0] + 0.13 Glycerol-3-phosphate [cytosol_0] + 0.029 L-Cysteine [cytosol_0] + 0.0001 Tetrahydrofolate [cytosol_0] + 0.21 Cl- [cytosol_0] + 0.0001 BIOT [cytosol_0] + 0.172 L-Leucine [cytosol_0] + 0.03 dATP [cytosol_0] + 0.038 L-Histidine [cytosol_0] + 0.0001 5-10-Methylenetetrahydrofolate [cytosol_0] + 0.096 L-Proline [cytosol_0] + 0.037 L-Malate [cytosol_0] + 0.056 L-Asparagine [cytosol_0] + 0.013 Citrate [cytosol_0] + 0.127 L-Valine [cytosol_0] + 0.039 L-Lactate [cytosol_0] + 0.096 L-Threonine [cytosol_0] + 0.766 UDP-xylose [cytosol_0] + 0.0001 10-Formyltetrahydrofolate [cytosol_0] + 0.307 K+ [cytosol_0] + 0.329 Palmitate [cytosol_0] + 0.026 dGTP [cytosol_0] + 0.083 L-Isoleucine [cytosol_0] + 0.086 cis-Aconitate [cytosol_0] + 0.0001 5-Methyltetrahydrofolate [cytosol_0] + 0.0001 5-10-Methenyltetrahydrofolate [cytosol_0] + 0.026 dCTP [cytosol_0] + 0.03 TTP [cytosol_0] + 0.015 Oleate [cytosol_0] + 0.55 4-Coumarate [cytosol_0] + 0.001 Phosphopantetheine [cytosol_0] + 0.076 Ferulate [cytosol_0] + 0.011 ocdca [cytosol_0] + 0.0001 5-Formyltetrahydrofolate [cytosol_0] + 0.000975 Phytonadiol [stroma_0] + 0.0377 beta-D-Ribofuranose [cytosol_0] + 0.000155 Plastoquinol-9 [cytosol_0] + 1.59 ALPHA-D-GLUCOSE [cytosol_0] + 0.0001 2,3-dimethoxy-5-methyl-6-[(2E,6E,10E,14E,18E,22E,26E,30E)-3,7,11,15,19,23,27,31,35-nonamethylhexatriaconta-2,6,10,14,18,22,26,30,34-nonaen-1-yl]benzene-1,4-diol [cytosol_0] + 0.2271 FRUCTOSE [cytosol_0] => 30 ADP [cytosol_0] + 30 Phosphate [cytosol_0] + 0.218 PPi [cytosol_0] + 0.766 UDP [cytosol_0] + 30 H+ [cytosol_0] + Biomass [cytosol_0]

Biomass reaction Plant Leaf auto biomass: 30 H2O [cytosol_0] + 30.027 ATP [cytosol_0] + 0.0003 NAD [cytosol_0] + 0.00015 NADH [cytosol_0] + 0.0001 NADPH [cytosol_0] + 0.00013 NADP [cytosol_0] + 0.000136 CoA [cytosol_0] + 0.0001 FAD [cytosol_0] + 0.0001 Pyridoxal phosphate [cytosol_0] + 0.000543 S-Adenosyl-L-methionine [cytosol_0] + 0.13 L-Glutamate [cytosol_0] + 0.0757 Oxaloacetate [cytosol_0] + 0.15 Glycine [cytosol_0] + 0.161 L-Alanine [cytosol_0] + 0.026 GTP [cytosol_0] + 0.096 L-Lysine [cytosol_0] + 0.098 L-Aspartate [cytosol_0] + 0.0001 FMN [cytosol_0] + 0.11 L-Arginine [cytosol_0] + 0.026 CTP [cytosol_0] + 0.071 L-Glutamine [cytosol_0] + 0.1 L-Serine [cytosol_0] + 0.0001 TPP [cytosol_0] + 0.0066 L-Ascorbate [cytosol_0] + 0.049 L-Methionine [cytosol_0] + 0.027 UTP [cytosol_0] + 0.024 L-Tryptophan [cytosol_0] + 0.074 L-Phenylalanine [cytosol_0] + 0.049 L-Tyrosine [cytosol_0] + 0.13 Glycerol-3-phosphate [cytosol_0] + 0.029 L-Cysteine [cytosol_0] + 0.0001 Tetrahydrofolate [cytosol_0] + 0.21 Cl- [cytosol_0] + 0.0001 BIOT [cytosol_0] + 0.172 L-Leucine [cytosol_0] + 0.03 dATP [cytosol_0] + 0.038 L-Histidine [cytosol_0] + 0.0001 5-10-Methylenetetrahydrofolate [cytosol_0] + 0.096 L-Proline [cytosol_0] + 0.037 L-Malate [cytosol_0] + 0.056 L-Asparagine [cytosol_0] + 0.013 Citrate [cytosol_0] + 0.127 L-Valine [cytosol_0] + 0.039 L-Lactate [cytosol_0] + 0.096 L-Threonine [cytosol_0] + 0.766 UDP-xylose [cytosol_0] + 0.0001 10-Formyltetrahydrofolate [cytosol_0] + 0.307 K+ [cytosol_0] + 0.329 Palmitate [cytosol_0] + 0.026 dGTP [cytosol_0] + 0.083 L-Isoleucine [cytosol_0] + 0.086 cis-Aconitate [cytosol_0] + 0.0001 5-Methyltetrahydrofolate [cytosol_0] + 0.0001 5-10-Methenyltetrahydrofolate [cytosol_0] + 0.026 dCTP [cytosol_0] + 0.03 TTP [cytosol_0] + 0.015 Oleate [cytosol_0] + 0.55 4-Coumarate [cytosol_0] + 0.001 Phosphopantetheine [cytosol_0] + 0.076 Ferulate [cytosol_0] + 0.011 ocdca [cytosol_0] + 0.0026 beta-Carotene [cytosol_0] + 0.00033 Vitamin E [cytosol_0] + 0.0001 5-Formyltetrahydrofolate [cytosol_0] + 0.000975 Phytonadiol [stroma_0] + 0.0377 beta-D-Ribofuranose [cytosol_0] + 0.000155 Plastoquinol-9 [cytosol_0] + 1.59 ALPHA-D-GLUCOSE [cytosol_0] + 0.0001 2,3-dimethoxy-5-methyl-6-[(2E,6E,10E,14E,18E,22E,26E,30E)-3,7,11,15,19,23,27,31,35-nonamethylhexatriaconta-2,6,10,14,18,22,26,30,34-nonaen-1-yl]benzene-1,4-diol [cytosol_0] + 0.2271 FRUCTOSE [cytosol_0] => 30 ADP [cytosol_0] + 30 Phosphate [cytosol_0] + 0.218 PPi [cytosol_0] + 0.766 UDP [cytosol_0] + 30 H+ [cytosol_0] + Biomass [cytosol_0]